Synthesis and degradation of ketone bodies in Nonlabens dokdonensis (strain DSM 17205 / KCTC 12402 / DSW-6)
Subsystem of Path2Models BMID000000142104, a genome-scale metabolic model of Nonlabens dokdonensis (strain DSM 17205 / KCTC 12402 / DSW-6). It holds 3 reactions and 4 genes.
The model assigns no subsystems; reactions are grouped by the KEGG pathway of their KEGG reaction, so a group may be only a fragment of its pathway. Arrows are two-way because the pipeline did not curate directions.

- acetoacetate + succinyl-CoA(5-) <-> acetoacetyl-CoA(4-) + succinate(2-) in the intracellular. succinyl-CoA:acetoacetate CoA-transferase (EC 2.8.3.5), encoded by DDD_1362 or DDD_1364.
- CoA + acetoacetyl-CoA(4-) <-> 2 acetyl-CoA(4-) in the intracellular. Acetyl-CoA:acetyl-CoA C-acetyltransferase (EC 2.3.1.16, 2.3.1.9), encoded by DDD_2603.
- acetoacetate + acetyl-CoA(4-) <-> (3S)-3-hydroxy-3-methylglutaryl-CoA(5-) in the intracellular. (S)-3-hydroxy-3-methylglutaryl-CoA acetoacetate-lyase (acetyl-CoA-forming) (EC 4.1.3.4), encoded by DDD_2164.

Genes: DDD_2603, DDD_2164, DDD_1362, DDD_1364